One subsystem of 1496.2542.PATRIC.KEGGprot.bhi (csbl/cdifficile_diet_interactions), a genome-scale metabolic model of an organism or community that the file does not name: 6 reactions and 3 genes.
The model file names no subsystems; reactions are grouped by the subsystem or pathway that their identifiers have in BiGG, VMH, KEGG or MetaCyc, so a group may be only a fragment of its pathway.
The model names genes by KEGG entries, such as psyt:DSAG12_01122. These are probably homologs, not this organism's own genes.

- Isovaleryl-CoA + FAD ⇌ Dimethylacryloyl-CoA + FADH2 in the cytosol. Isovaleryl-Coa Dehydrogenase (EC 1.3.8.4, 1.3.99.10, 1.3.99.3), encoded by psyt:DSAG12_01122.
- 3-Oxo-2-methylpropanoate + H2O + NAD ⇌ Methylmalonate + NADH + 2 H+ in the cytosol. (S)-Methylmalonate semialdehyde:NAD+ oxidoreductase (EC 1.2.1.3), encoded by cdc:CD196_2070.
- 4MOP + TPP + H+ ⇌ 3-Methyl-1-hydroxybutyl-TPP + CO2 in the cytosol. 3-methyl-2-oxobutanoate dehydrogenase, 4-Methyl-2-oxopentanoate transforming (EC 1.2.4.4), encoded by vbs:EGM51_15505.
- 3MOP + TPP + H+ ⇌ 2-Methyl-1-hydroxybutyl-TPP + CO2 in the cytosol. 3-methyl-2-oxobutanoate dehydrogenase, 3-Methyl-2-oxopentanoate transforming (EC 1.2.4.4), encoded by vbs:EGM51_15505.
- 2-Methyl-1-hydroxypropyl-TPP + Lipoamide ⇌ TPP + S-(2-Methylpropionyl)-dihydrolipoamide in the cytosol. 3-methyl-2-oxobutanoate dehydrogenase, 2-Methyl-1-hydroxypropyl-ThPP transforming (EC 1.2.4.4), encoded by vbs:EGM51_15505.
- TPP + H+ + 3-Methyl-2-oxobutanoate ⇌ CO2 + 2-Methyl-1-hydroxypropyl-TPP in the cytosol. 3-methyl-2-oxobutanoate dehydrogenase (EC 1.2.4.4), encoded by vbs:EGM51_15505.

Subsystem: Valine, leucine and isoleucine degradation